Pathway: Cysteine and methionine metabolism - Burkholderia sp. HB1
KEGG pathway buq00270
Organism: Burkholderia sp. HB1 (Prokaryotes > Bacteria > Betaproteobacteria > Burkholderia)
Genes are placed on KEGG's reference pathway by orthology. The organism may not use every step.
Class: Metabolism > Amino acid metabolism

Cysteine and methionine are sulfur-containing amino acids. Cysteine is synthesized from serine through different pathways in different organism groups. In bacteria and plants, cysteine is converted from serine (via acetylserine) by transfer of hydrogen sulfide. In animals, methionine-derived homocysteine is used as sulfur source and its condensation product with serine (cystathionine) is converted to cysteine. Cysteine is metabolized to pyruvate in multiple routes. Methionine is an essential amino acid, which animals cannot synthesize. In bacteria and plants, methionine is synthesized from aspartate. S-Adenosylmethionine (SAM), synthesized from methionine and ATP, is a methyl group donor in many important transfer reactions including DNA methylation for regulation of gene expression. SAM may also be used to regenerate methionine in the methionine salvage pathway.

[Methionine salvage pathway (module M00034, partly present)]
Step 1: L-Methionine => S-Adenosyl-L-methionine. Orthophosphate + Diphosphate + S-Adenosyl-L-methionine <=> ATP + L-Methionine + H2O (R00177, EC 2.5.1.6). Catalysed by S-adenosylmethionine synthetase: AC233_00700.
Step 2: S-Adenosyl-L-methionine => S-Adenosylmethioninamine. Reaction R00178. No gene is listed for this step.
Step 3: S-Adenosylmethioninamine => 5'-Methylthioadenosine. S-Adenosylmethioninamine + Putrescine <=> 5'-Methylthioadenosine + Spermidine (R01920, EC 2.5.1.16). Catalysed by spermidine synthase: AC233_15420, AC233_31025, AC233_31065.
Step 4: 5'-Methylthioadenosine => 5-Methylthio-D-ribose. 5'-Methylthioadenosine + H2O <=> Adenine + 5-Methylthio-D-ribose (R01401, EC 3.2.2.9). Catalysed by adenosylhomocysteine nucleosidase: AC233_12530.
Step 5: 5-Methylthio-D-ribose => S-Methyl-5-thio-D-ribose 1-phosphate. ATP + 5-Methylthio-D-ribose <=> ADP + S-Methyl-5-thio-D-ribose 1-phosphate (R04143, EC 2.7.1.100). Catalysed by 5-methylthioribose kinase: AC233_29950.
* Alternative to steps 4-5: 5'-Methylthioadenosine => S-Methyl-5-thio-D-ribose 1-phosphate. 5'-Methylthioadenosine + Orthophosphate <=> Adenine + S-Methyl-5-thio-D-ribose 1-phosphate (R01402, EC 2.4.2.28). Catalysed by purine-nucleoside/S-methyl-5'-thioadenosine phosphorylase / adenosine deaminase: AC233_07565.
Step 6: S-Methyl-5-thio-D-ribose 1-phosphate <=> S-Methyl-5-thio-D-ribulose 1-phosphate (R04420, EC 5.3.1.23). Catalysed by methylthioribose-1-phosphate isomerase: mtnA (AC233_29955).
Step 7: S-Methyl-5-thio-D-ribulose 1-phosphate => 2,3-Diketo-5-methylthiopentyl-1-phosphate. Reaction R07392. No gene is listed for this step.
Step 8: 2,3-Diketo-5-methylthiopentyl-1-phosphate => 2-Hydroxy-3-keto-5-methylthiopentenyl-1-phosphate. Reaction R07393. No gene is listed for this step.
Step 9: 2-Hydroxy-3-keto-5-methylthiopentenyl-1-phosphate => 1,2-Dihydroxy-5-(methylthio)pent-1-en-3-one. Reaction R07394. No gene is listed for this step.
Step 10: 1,2-Dihydroxy-5-(methylthio)pent-1-en-3-one => 4-Methylthio-2-oxobutanoic acid. Reaction R07364. No gene is listed for this step.
Step 11: 4-Methylthio-2-oxobutanoic acid => L-Methionine. 4-Methylthio-2-oxobutanoic acid + L-Glutamate <=> L-Methionine + 2-Oxoglutarate (R07396, EC 2.6.1.57). Catalysed by aromatic-amino-acid transaminase: AC233_05665, AC233_20485.

[Methionine biosynthesis, aspartate => homoserine => methionine (module M00017, partly present)]
Step 1: L-Aspartate => 4-Phospho-L-aspartate. ATP + L-Aspartate <=> ADP + 4-Phospho-L-aspartate (R00480, EC 2.7.2.4). Catalysed by aspartate kinase: AC233_11360.
Step 2: 4-Phospho-L-aspartate => L-Aspartate 4-semialdehyde. L-Aspartate 4-semialdehyde + Orthophosphate + NADP+ <=> 4-Phospho-L-aspartate + NADPH + H+ (R02291, EC 1.2.1.11). Catalysed by aspartate-semialdehyde dehydrogenase: AC233_25440.
Step 3: L-Aspartate 4-semialdehyde <=> L-Homoserine. L-Homoserine + NAD+ <=> L-Aspartate 4-semialdehyde + NADH + H+ (R01773, EC 1.1.1.3). Catalysed by homoserine dehydrogenase: AC233_07380. Alternatively: L-Homoserine + NADP+ <=> L-Aspartate 4-semialdehyde + NADPH + H+ (R01775, EC 1.1.1.3). Catalysed by homoserine dehydrogenase: AC233_07380.
Step 4: L-Homoserine <=> O-Succinyl-L-homoserine. Succinyl-CoA + L-Homoserine <=> CoA + O-Succinyl-L-homoserine (R01777, EC 2.3.1.46). Catalysed by homoserine O-acetyltransferase/O-succinyltransferase: metX (AC233_00615).
Step 5: O-Succinyl-L-homoserine => L-Cystathionine. Reaction R03260. No gene is listed for this step.
Step 6: From the product of step 3: L-Homoserine => O-Phospho-L-homoserine. Reaction R01771. No gene is listed for this step.
Step 7: O-Phospho-L-homoserine => L-Cystathionine. Reaction R13363. No gene is listed for this step.
Step 8: L-Cystathionine => L-Homocysteine. L-Cystathionine + H2O <=> L-Homocysteine + Ammonia + Pyruvate (R01286, EC 4.4.1.13). Catalysed by cysteine-S-conjugate beta-lyase: AC233_07610.
Step 9: L-Homocysteine => L-Methionine. 5-Methyltetrahydrofolate + L-Homocysteine <=> Tetrahydrofolate + L-Methionine (R00946, EC 2.1.1.13). Catalysed by 5-methyltetrahydrofolate--homocysteine methyltransferase: AC233_01235.

[Methionine degradation (module M00035, partly present)]
Step 1: L-Methionine => S-Adenosyl-L-methionine. Reaction R00177 (AC233_00700), as in step 1 of module M00034.
Step 2: S-Adenosyl-L-methionine => S-Adenosyl-L-homocysteine. S-Adenosyl-L-methionine + DNA cytosine <=> S-Adenosyl-L-homocysteine + 5-Methylcytosine in DNA (R04858, EC 2.1.1.37). Catalysed by DNA (cytosine-5)-methyltransferase 1: AC233_04375.
Step 3: S-Adenosyl-L-homocysteine => L-Homocysteine. S-Adenosyl-L-homocysteine + H2O <=> Adenosine + L-Homocysteine (R00192, EC 3.13.2.1). Catalysed by adenosylhomocysteinase: AC233_17100.
Step 4: L-Serine + L-Homocysteine => L-Cystathionine. Reaction R01290. No gene is listed for this step.

[Further reactions]
* S-Adenosyl-L-homocysteine => S-Ribosyl-L-homocysteine. S-Adenosyl-L-homocysteine + H2O <=> S-Ribosyl-L-homocysteine + Adenine (R00194, EC 3.2.2.9). Catalysed by adenosylhomocysteine nucleosidase: AC233_12530.
* L-Serine <=> O-Acetyl-L-serine. L-Serine + Acetyl-CoA <=> O-Acetyl-L-serine + CoA (R00586, EC 2.3.1.30). Catalysed by serine O-acetyltransferase: AC233_11405, AC233_27825.
* Methanethiol => L-Methionine. O-Acetyl-L-homoserine + Methanethiol <=> L-Methionine + Acetate (R00651, EC 2.5.1.49). Catalysed by O-acetylhomoserine (thiol)-lyase: AC233_12450.
* S-Adenosyl-L-methionine => N-Acyl-L-homoserine lactone + 5'-Methylthioadenosine. Acyl-[acyl-carrier protein] + S-Adenosyl-L-methionine <=> Acyl-carrier protein + 5'-Methylthioadenosine + N-Acyl-L-homoserine lactone (R08940, EC 2.3.1.184). Catalysed by acyl homoserine lactone synthase: AC233_27765.
* L-Homoserine => O-Acetyl-L-homoserine. Acetyl-CoA + L-Homoserine <=> CoA + O-Acetyl-L-homoserine (R01776, EC 2.3.1.31). Catalysed by homoserine O-acetyltransferase/O-succinyltransferase: metX.
* O-Acetyl-L-homoserine => L-Homocysteine. O-Acetyl-L-homoserine + Hydrogen sulfide <=> L-Homocysteine + Acetate (R01287, EC 2.5.1.49). Catalysed by O-acetylhomoserine (thiol)-lyase: AC233_12450.
* O-Acetyl-L-homoserine => L-Homocysteine. O-Acetyl-L-homoserine + Thiosulfate + Thioredoxin + H+ <=> L-Homocysteine + Sulfite + Thioredoxin disulfide + Acetate (R02026). Catalysed by O-acetylhomoserine (thiol)-lyase: AC233_12450.
* 2-Oxobutanoate <=> (S)-2-Aminobutanoate. (S)-2-Aminobutanoate + 2-Oxoglutarate <=> 2-Oxobutanoate + L-Glutamate (R10991, EC 2.6.1.42). Catalysed by branched-chain amino acid aminotransferase: AC233_14900.
* (S)-2-Aminobutanoate => gamma-L-Glutamyl-L-2-aminobutyrate. ATP + L-Glutamate + (S)-2-Aminobutanoate <=> ADP + Orthophosphate + gamma-L-Glutamyl-L-2-aminobutyrate (R10993, EC 6.3.2.2). Catalysed by glutamate---cysteine ligase: AC233_01480, AC233_17920.
* O-Succinyl-L-homoserine => L-Homocysteine. O-Succinyl-L-homoserine + Hydrogen sulfide <=> L-Homocysteine + Succinate (R01288, EC 2.5.1.-). Catalysed by O-succinylhomoserine sulfhydrylase: AC233_25380.
* L-Cysteine <=> Pyruvate. L-Cysteine + H2O <=> Hydrogen sulfide + Pyruvate + Ammonia (R00782, EC 4.4.1.13). Catalysed by cysteine-S-conjugate beta-lyase: AC233_07610.
* 3-Sulfino-L-alanine <=> L-Alanine + Sulfur dioxide (R00863, EC 4.1.1.12). Catalysed by aspartate 4-decarboxylase: AC233_02730, AC233_21280.
* Mercaptopyruvate => Pyruvate. Mercaptopyruvate + Thioredoxin <=> Hydrogen sulfide + Pyruvate + Thioredoxin disulfide (R03105, EC 2.8.1.2). Catalysed by thiosulfate/3-mercaptopyruvate sulfurtransferase: AC233_25185.
* L-Cysteine <=> D-Cysteine (R00903, EC 5.1.1.10). Catalysed by amino-acid racemase: AC233_11835.
* L-Cystine => Thiocysteine. L-Cystine + H2O <=> Pyruvate + Ammonia + Thiocysteine (R02408, EC 4.4.1.13). Catalysed by cysteine-S-conjugate beta-lyase: AC233_07610.
* L-Serine => Dehydroalanine. L-Serine <=> Dehydroalanine + H2O (R00590, EC 4.3.1.17). Catalysed by L-serine dehydratase: AC233_17585, AC233_33400.
* O-Phospho-L-serine <=> 3-Phosphonooxypyruvate. O-Phospho-L-serine + 2-Oxoglutarate <=> 3-Phosphonooxypyruvate + L-Glutamate (R04173, EC 2.6.1.52). Catalysed by phosphoserine aminotransferase: AC233_13525.
* 3-Phosphonooxypyruvate <=> 3-Phospho-D-glycerate. 3-Phospho-D-glycerate + NAD+ <=> 3-Phosphonooxypyruvate + NADH + H+ (R01513, EC 1.1.1.95). Catalysed by D-3-phosphoglycerate dehydrogenase / 2-oxoglutarate reductase: AC233_00450.
* 1-Aminocyclopropane-1-carboxylate => 2-Oxobutanoate. 1-Aminocyclopropane-1-carboxylate + H2O <=> 2-Oxobutanoate + Ammonia (R00997, EC 3.5.99.7). Catalysed by 1-aminocyclopropane-1-carboxylate deaminase: AC233_20545.
* O-Acetyl-L-serine => S-Sulfo-L-cysteine. O-Acetyl-L-serine + Thiosulfate <=> S-Sulfo-L-cysteine + Acetate (R03132, EC 2.5.1.144). Catalysed by S-sulfo-L-cysteine synthase (O-acetyl-L-serine-dependent): AC233_13455.
* L-Methionine S-oxide => L-Methionine. L-Methionine + Thioredoxin disulfide + H2O <=> L-Methionine S-oxide + Thioredoxin (R02025, EC 1.8.4.14). Catalysed by L-methionine (R)-S-oxide reductase: AC233_04705.
* (2R)-3-Sulfolactate <=> 3-Sulfopyruvate. (2R)-3-Sulfolactate + NAD+ <=> 3-Sulfopyruvate + NADH + H+ (R07136, EC 1.1.1.37). Catalysed by malate dehydrogenase: AC233_25660.

[Compounds on the reference map, across all species]
S-Adenosyl-L-methionine; S-Adenosyl-L-homocysteine; Pyruvate; L-Alanine; L-Aspartate; Glutathione; Sulfate; L-Serine; L-Methionine; Sulfite; L-Cysteine; 2-Oxobutanoate; L-Homocysteine; 5'-Methylthioadenosine; 3-Phospho-D-glycerate; L-Homoserine; Hydrogen sulfide; Methanethiol; L-Aspartate 4-semialdehyde; L-Cystine; L-Cysteate; 3-Sulfino-L-alanine; D-Cysteine; Mercaptopyruvate; O-Acetyl-L-serine; O-Phospho-L-serine; O-Acetyl-L-homoserine; O-Phospho-L-homoserine; O-Succinyl-L-homoserine; S-Adenosylmethioninamine; 4-Methylthio-2-oxobutanoic acid; 1-Aminocyclopropane-1-carboxylate; L-Homocystine; Thiocysteine; Dehydroalanine; L-Cystathionine; (S)-2-Aminobutanoate; L-Methionine S-oxide; 4-Phospho-L-aspartate; 5-Methylthio-D-ribose; N-Formylmethionine; 3-Phosphonooxypyruvate; S-Inosyl-L-homocysteine; S-Ribosyl-L-homocysteine; S-Methyl-5-thio-D-ribose 1-phosphate; S-Methyl-5-thio-D-ribulose 1-phosphate; Nicotianamine; Aminoacyl-L-methionine; S-Glutathionyl-L-cysteine; 3-Sulfinylpyruvate; 3-Sulfopyruvate; 3-Mercaptolactate; S-Sulfo-L-cysteine; Ethylene; 3-(Methylthio)propanoate; Sulfur dioxide; 1-Deoxy-D-xylulose 5-phosphate; HSO3-; (S)-3-Sulfolactate; (2R)-3-Sulfolactate; 1,2-Dihydroxy-5-(methylthio)pent-1-en-3-one; 2,3-Diketo-5-methylthiopentyl-1-phosphate; 2-Hydroxy-3-keto-5-methylthiopentenyl-1-phosphate; N-Acyl-L-homoserine lactone; 5'-S-Methyl-5'-thioinosine; gamma-L-Glutamyl-L-2-aminobutyrate; Ophthalmate; S-Methyl-1-thio-D-xylulose 5-phosphate

[Related pathways]
* Glycolysis / Gluconeogenesis; Alanine, aspartate and glutamate metabolism; Glycine, serine and threonine metabolism; Valine, leucine and isoleucine biosynthesis; Taurine and hypotaurine metabolism; Glutathione metabolism; Pyruvate metabolism; Propanoate metabolism; Pantothenate and CoA biosynthesis; Terpenoid backbone biosynthesis; Sulfur metabolism
